SRR9222324.asm1 (Gibbons-Lab/2021_microbiome_course_data): Oxidoreduction of electron transfer metabolites
Organism: an organism or community that the file does not name
3 reactions and 2 genes.
The model file names no subsystems; reactions are grouped by the subsystem or pathway that their identifiers have in BiGG, VMH, KEGG or MetaCyc, so a group may be only a fragment of its pathway.

1. FNRR3
   Oxidized ferredoxin + Hydrogen → Reduced ferredoxin + 2 H+  (cytosol)
   Genes: k141_37_70

2. NADH dehydrogenase (ubiquinone-8 & 3.5 protons) (NADH6), EC 1.6.5.3
   4.5 H+ [cytosol] + NADH [cytosol] + Ubiquinone-8 [cytosol] → 3.5 H+ [extracellular space] + NAD+ [cytosol] + Ubiquinol-8 [cytosol]
   Genes: k141_37_70

3. Succinyl-coA reductase (NADPH) (SSCOARy), EC 1.2.1.76
   H+ + NADPH + Succinyl-CoA ⇌ CoA + NADP+ + Succinic semialdehyde  (cytosol)
   Genes: k141_10_75

Genes: k141_37_70, k141_10_75